Pathway: beta-Alanine metabolism - Candidatus Pelagibacter sp. RS39
KEGG pathway pela00410
Organism: Candidatus Pelagibacter sp. RS39 (Prokaryotes > Bacteria > Alphaproteobacteria > Pelagibacter)
The steps and any description are KEGG's general ones. This genome's genes are matched to them by orthology.
Only part of this genome's gene assignments is listed here.
Class: Metabolism > Metabolism of other amino acids

## Reactions
3-Oxopropanoate => Acetyl-CoA. 3-Oxopropanoate + CoA + NAD+ <=> Acetyl-CoA + CO2 + NADH + H+ (R00705, EC 1.2.1.18, 1.2.1.27). Catalysed by malonate-semialdehyde dehydrogenase (acetylating) / methylmalonate-semialdehyde dehydrogenase: B5L73_06335.
3-Oxopropanoate => Acetyl-CoA. 3-Oxopropanoate + CoA + NADP+ <=> Acetyl-CoA + CO2 + NADPH + H+ (R00706, EC 1.2.1.18). Catalysed by malonate-semialdehyde dehydrogenase (acetylating) / methylmalonate-semialdehyde dehydrogenase: B5L73_06335.
